AGORA 1.03 Clostridium cadaveris AGR2141: Exchange/demand reaction
Organism: Clostridium cadaveris AGR2141
164 reactions and 117 genes.

- ATP + H2O => ADP + H+ + phosphate in the cytosol. Demand for ATP, Cytosolic, encoded by g.208696.CDS.244 or g.208696.CDS.2188.
- => DNA replication in the cytosol. DNA replication, encoded by unknown gene and g.208696.CDS.1350 and g.208696.CDS.2917 and g.208696.CDS.1317 and g.208696.CDS.2474 and g.208696.CDS.3253 and g.208696.CDS.1564 and g.208696.CDS.1332 and g.208696.CDS.614 and g.208696.CDS.2936 and unknown gene and (g.208696.CDS.1289 or g.208696.CDS.370 or g.208696.CDS.667) and g.208696.CDS.1891 and g.208696.CDS.1852 and unknown gene and g.208696.CDS.1439 and g.208696.CDS.2695 and (g.208696.CDS.2648 or g.208696.CDS.3239 or g.208696.CDS.2570 or g.208696.CDS.1418 or g.208696.CDS.596) and g.208696.CDS.2366 and g.208696.CDS.3124 and (g.208696.CDS.581 or g.208696.CDS.3335) and g.208696.CDS.1446 and g.208696.CDS.505.
- => Protein biosynthesis in the cytosol. Protein biosynthesis, encoded by g.208696.CDS.2696 and g.208696.CDS.525 and g.208696.CDS.1512 and g.208696.CDS.1749 and g.208696.CDS.1206 and g.208696.CDS.437 and (g.208696.CDS.2024 or g.208696.CDS.1392) and g.208696.CDS.291 and g.208696.CDS.602 and (g.208696.CDS.1778 or g.208696.CDS.1529) and g.208696.CDS.1335 and g.208696.CDS.3165 and g.208696.CDS.756 and g.208696.CDS.3047 and g.208696.CDS.701 and (g.208696.CDS.2470 or g.208696.CDS.1870) and unknown gene and g.208696.CDS.2970 and g.208696.CDS.1003 and g.208696.CDS.1291 and g.208696.CDS.2115 and g.208696.CDS.709 and g.208696.CDS.1549 and g.208696.CDS.1414 and g.208696.CDS.1647 and g.208696.CDS.650 and (g.208696.CDS.223 or g.208696.CDS.2361) and unknown genes and g.208696.CDS.3111 and g.208696.CDS.1824 and g.208696.CDS.951 and g.208696.CDS.822 and g.208696.CDS.1432 and g.208696.CDS.173 and g.208696.CDS.2995 and g.208696.CDS.516 and g.208696.CDS.2334 and g.208696.CDS.42 and unknown gene and g.208696.CDS.362 and g.208696.CDS.1451 and g.208696.CDS.549 and g.208696.CDS.2636 and g.208696.CDS.1576 and g.208696.CDS.1896 and g.208696.CDS.727 and g.208696.CDS.2273 and g.208696.CDS.1014 and g.208696.CDS.808 and g.208696.CDS.3317 and g.208696.CDS.1216 and g.208696.CDS.308 and g.208696.CDS.433 and g.208696.CDS.697 and g.208696.CDS.523 and g.208696.CDS.3082 and g.208696.CDS.633 and g.208696.CDS.564 and g.208696.CDS.130 and g.208696.CDS.616 and g.208696.CDS.590 and g.208696.CDS.2974 and (g.208696.CDS.1789 or g.208696.CDS.3351) and g.208696.CDS.11 and (g.208696.CDS.86 or g.208696.CDS.2184) and g.208696.CDS.177 and g.208696.CDS.3256 and unknown gene and g.208696.CDS.932 and g.208696.CDS.94 and g.208696.CDS.1265 and g.208696.CDS.1787 and g.208696.CDS.964 and g.208696.CDS.373 and g.208696.CDS.1234 and g.208696.CDS.401.
- => RNA transcription in the cytosol. RNA transcription, encoded by g.208696.CDS.3055 and g.208696.CDS.3226 and g.208696.CDS.1125 and unknown gene and g.208696.CDS.916 and unknown genes and g.208696.CDS.1718 and (g.208696.CDS.2245 or g.208696.CDS.2013) and g.208696.CDS.2011 and g.208696.CDS.1226 and g.208696.CDS.1359 and unknown gene.
Boundary reactions, cytosol, leaves the system: 5-Methylthio-D-ribose; L-homocysteine.
Boundary reactions, cytosol, both ways: 4,5-dihydroxy-2,3-pentanedione; Produced biomass; Peptidoglycan polymer (n-1 subunits).
Boundary reactions, extracellular space, both ways: 1,2-Diacyl-sn-glycerol (dioctadecanoyl, n-C18:0); 1,5-Diaminopentane; 2-Oxobutanoate; 3-methyl-2-oxopentanoate; L-cysteate(1-); acetate; acetaldehyde; N-acetyl-D-glucosamine; Adenosine; Adenosylcobalamin; L-alanine; L-alanyl-L-aspartate; L-alanyl-L-glutamine; L-alanyl-L-glutamate; L-alanylglycine; L-alanyl-L-histidine; L-alanyl-L-leucine; L-alanyl-L-threonine; Allantoin; AMP; L-arabinose; Arbutin; L-argininium(1+); Arsenobetaine; L-asparagine; L-aspartate(1-); (R)-3-hydroxybutyrate; Biotin; butyrate; butanesulfonate; calcium(2+); Cob(I)alamin; Cob(II)alamin; Cadmium; cellobiose; L-cysteinylglycine; Chloride; carbon dioxide; Co2+; chromate; cytosine; Cu2+; L-cysteine; Cytidine; 2-deoxyadenosine; Deoxycytidine; Deoxyguanosine; Deoxyinosine; 2-deoxy-D-ribose; Deoxyuridine; etha; ethanesulfonate; ethanol; Fe2+; Fe3+; Folate; Formate; D-Fructose; Fumarate; D-Galactose; galactitol; D-Glucosamine; glycolaldehyde; D-glucose; L-glutamine; L-glutamate(1-); Glycine; Glycyl-L-asparagine; Glycyl-L-aspartate; glycine betaine; Glycerol; Glycerol 3-phosphate; Gly-Cys; Glycyl-L-glutamine; Glycyl-L-glutamate; Glycylleucine; Glycyl-L-methionine; Glycylphenylalanine; Glycylproline; Glycyl-L-tyrosine; Guanine; proton; Hydrogen; Water; hexanesulfonate; Hg2+; L-histidine; Hypoxanthine; L-isoleucine; Indole; Inosine; Isethionic acid; Isobutyrate, 2-Methylpropanoate; Isocaproate; Isovalerate, 3-Methylbutanoate; potassium; (R)-lactate; (S)-lactate; L-leucine; L-lysinium(1+); (S)-malate(2-); Maltose; Maltohexaose; maltotriose; D-Mannose; D-Methionine; L-methionine; L-methionyl-L-alanine; L-methionine-R-sulfoxide; L-Methionine Sulfoxide; magnesium; Mn2+; D-Mannitol; 3-(n-Morpholino)Propanesulfonic Acid; Menaquinone 7; methanesulfonate; Sodium; Nicotinate; Ammonium; Nitrate; O2; Lead; L-phenylalanine; Protoheme; hydrogenphosphate; (R)-Pantothenate; propionate; Diphosphate; L-proline; Putrescine; Pyridoxamine; Pyridoxal; Pyridoxine; D-ribose; Riboflavin; Salicin; D-glucitol; L-serine; Siroheme; sulfate; Spermidine; Succinate; Sucrose; sulfoacetate; Taurine; Thiamin; L-threonine; Thymidine; Trehalose; L-tryptophan.
Boundary reactions, extracellular space, both ways: L-tyrosine; uracil; Uridine; L-valine; Zinc.